One subsystem of ModelinRefCondition_hisp_c (bgoli/cbmpy-dev), a genome-scale metabolic model of an organism or community that the file does not name: 12 reactions.
The model file names no subsystems; reactions are grouped by the subsystem or pathway that their identifiers have in BiGG, VMH, KEGG or MetaCyc, so a group may be only a fragment of its pathway.

1. 2-amino-4-hydroxy-6-hydroxymethyldihydropteridine diphosphokinase
   ATP + 2-Amino-4-hydroxy-6-hydroxymethyl-7,8-dihydropteridine -> H+ + AMP + 2-Amino-4-hydroxy-6-hydroxymethyl-7,8-dihydropteridine diphosphate  (cytosol)

2. dihydropteroate synthase, EC 2.5.1.15
   2-Amino-4-hydroxy-6-hydroxymethyl-7,8-dihydropteridine diphosphate + 4-Aminobenzoate -> Diphosphate + Dihydropteroate  (cytosol)

3. aminomethyltransferase
   H+ + 5-Formyltetrahydrofolate <-> H2O + 5,10-Methenyltetrahydrofolate  (cytosol)

4. methenyltetrahydrofolate cyclohydrolase, EC 1.5.1.15, 3.5.4.9
   H2O + 5,10-Methenyltetrahydrofolate <-> H+ + 10-Formyltetrahydrofolate  (cytosol)

5. formyltetrahydrofolate deformylase, EC 3.5.1.10
   H2O + 10-Formyltetrahydrofolate -> H+ + 5,6,7,8-Tetrahydrofolate + Formate  (cytosol)

6. formate-tetrahydrofolate ligase, EC 6.3.4.3
   ATP + 5,6,7,8-Tetrahydrofolate + Formate -> ADP + Phosphate + 10-Formyltetrahydrofolate  (cytosol)

7. Glycine Cleavage System, EC 1.4.4.2, 1.8.1.4, 2.1.2.10
   NAD+ + 5,6,7,8-Tetrahydrofolate + Glycine -> NADH + CO2 + Ammonium + 5,10-Methylenetetrahydrofolate  (cytosol)

8. 5,10-methylenetetrahydrofolate reductase (NADH), EC 1.5.1.20
   2 H+ + NADH + 5,10-Methylenetetrahydrofolate -> NAD+ + 5-Methyltetrahydrofolate  (cytosol)

9. methylenetetrahydrofolate dehydrogenase (NADP), EC 1.5.1.5
   NADP+ + 5,10-Methylenetetrahydrofolate -> NADPH + 5,10-Methenyltetrahydrofolate  (cytosol)

10. methylenetetrahydrofolate dehydrogenase (NAD), EC 1.5.1.15
   NAD+ + 5,10-Methylenetetrahydrofolate -> NADH + 5,10-Methenyltetrahydrofolate  (cytosol)

11. Tetrahydrofolate_L-glutamate gamma-ligase (ADP-forming), EC 6.3.2.17
   ATP + L-Glutamate + 5,6,7,8-Tetrahydrofolate <-> ADP + H+ + Phosphate + Tetrahydrofolyl-[Glu](2)  (cytosol)

12. Glycolaldehyde dehydrogenase, EC 1.2.1.21
   NAD+ + H2O + Glycolaldehyde -> 2 H+ + NADH + Glycolate  (cytosol)

Subsystem: Folate Metabolism